Cardiolipin Biosynthesis CL(14:0/a-17:0/i-21:0/i-21:0) (SMP0277275)

Organism: Mus musculus
Category: Metabolite Pathway / Metabolic

Summary:
Cardiolipin (CL) is an important component of the inner mitochondrial membrane where it constitutes about 20% of the total lipid composition. It is essential for the optimal function of numerous enzymes that are involved in mitochondrial energy metabolism (Wikipedia). Cardiolipin biosynthesis occurs mainly in the mitochondria, but there also exists an alternative synthesis route for CDP-diacylglycerol that takes place in the endoplasmic reticulum. This second route may supplement this pathway. All membrane-localized enzymes are coloured dark green in the image. First, dihydroxyacetone phosphate (or glycerone phosphate) from glycolysis is used by the cytosolic enzyme glycerol-3-phosphate dehydrogenase [NAD(+)] to synthesize sn-glycerol 3-phosphate. Second, the mitochondrial outer membrane enzyme glycerol-3-phosphate acyltransferase esterifies an acyl-group to the sn-1 position of sn-glycerol 3-phosphate to form 1-acyl-sn-glycerol 3-phosphate (lysophosphatidic acid or LPA). Third, the enzyme 1-acyl-sn-glycerol-3-phosphate acyltransferase converts LPA into phosphatidic acid (PA or 1,2-diacyl-sn-glycerol 3-phosphate) by esterifying an acyl-group to the sn-2 position of the glycerol backbone. PA is then transferred to the inner mitochondrial membrane to continue cardiolipin synthesis. Fourth, magnesium-dependent phosphatidate cytidylyltransferase catalyzes the conversion of PA into CDP-diacylglycerol. Fifth, CDP-diacylglycerol--glycerol-3-phosphate 3-phosphatidyltransferase synthesizes phosphatidylglycerophosphate (PGP). Sixth, phosphatidylglycerophosphatase and protein-tyrosine phosphatase dephosphorylates PGP to form phosphatidylglycerol (PG). Last, cardiolipin synthase catalyzes the synthesis of cardiolipin by transferring a phosphatidyl group from a second CDP-diacylglycerol to PG. It requires a divalent metal cation cofactor.

References:
PMID 3027100, PMID 3755721, PMID 3015943, PMID 1721057, PMID 16682971, PMID 16141072